One subsystem of 1496.32061.PATRIC.KEGGprot.bhi (csbl/cdifficile_diet_interactions), a genome-scale metabolic model of an organism or community that the file does not name: 26 reactions and 42 genes.
The model file names no subsystems; reactions are grouped by the subsystem or pathway that their identifiers have in BiGG, VMH, KEGG or MetaCyc, so a group may be only a fragment of its pathway.
Identifiers like fpe:Ferpe_0257 are KEGG genes, often of other species, which seem to stand in for this genome's matching genes.

1. L-Cystine L-Cysteine-Lyase (Deaminating), EC 4.4.1.1, 4.4.1.8
   L-Cystine + H2O <=> Thiocysteine + NH3 + Pyruvate  (cytosol)
   Genes: fpe:Ferpe_0257 or cdc:CD196_2817 or cdc:CD196_2330 or cdc:CD196_3217 or cdc:CD196_2537 or cdc:CD196_2575 or cdc:CD196_1806

2. 3-Mercaptopyruvate:cyanide sulfurtransferase, EC 2.8.1.2
   Mercaptopyruvate + Sulfite <=> Pyruvate + H2S2O3  (cytosol)
   Genes: cdf:CD630_15350

3. Beta-cystathionase, EC 4.4.1.8
   (2R)-2-azaniumyl-4-{[(2R)-2-azaniumyl-2-carboxylatoethyl]sulfanyl}butanoate + H2O => Homocysteine + NH3 + Pyruvate  (cytosol)
   Genes: fpe:Ferpe_0257 or cdc:CD196_2817 or cdc:CD196_2330 or cdc:CD196_3217 or cdc:CD196_2537 or cdc:CD196_2575 or cdc:CD196_1806

4. 5-Methyltetrahydrofolate:L-homocysteine S-methyltransferase, EC 2.1.1.13
   Homocysteine + 5-Methyltetrahydrofolate <=> L-Methionine + Tetrahydrofolate  (cytosol)
   Genes: cdc:CD196_3388 or eel:EUBELI_01383

5. 2-keto-4-methylthiobutyrate transamination, EC 2.6.1.5, 2.6.1.57
   4-methylthio 2-oxobutyrate + L-Glutamate <=> 2-Oxoglutarate + L-Methionine  (cytosol)
   Genes: mdv:C5Q96_00430 or cdc:CD196_2223

6. L-Cysteate:2-oxoglutarate aminotransferase, EC 2.6.1.1
   L-Cysteate + 2-Oxoglutarate <=> 3-Sulfopyruvate + L-Glutamate  (cytosol)
   Genes: pdc:CDIF630_03092 or cdf:CD630_13390 or cdf:CD630_01070

7. 3-Sulfino-L-Alanine:2-Oxoglutarate Aminotransferase, EC 2.6.1.1
   2-Oxoglutarate + 3-Sulfinoalanine <=> 3-Sulfinopyruvate + L-Glutamate  (cytosol)
   Genes: pdc:CDIF630_03092 or cdf:CD630_13390 or cdf:CD630_01070

8. L-Methionine methanethiol-lyase (deaminating), EC 4.4.1.11
   H2O + L-Methionine => MTTL + NH3 + 2-Oxobutyrate  (cytosol)
   Genes: cbi:CLJ_B0032 or cdf:CD630_35770 or cdc:CD196_3369

9. Methionine Adenosyltransferase, EC 2.5.1.6
   H2O + ATP + L-Methionine => Phosphate + PPi + S-Adenosyl-L-methionine + H+  (cytosol)
   Genes: cdf:CD630_01300

10. DNA (cytosine-5-)-methyltransferase, EC 2.1.1.37
   DNA cytosine + S-Adenosyl-L-methionine <=> DNA 5-methylcytosine + S-Adenosyl-homocysteine + H+  (cytosol)
   Genes: kan:IMCC3317_00230 or ral:Rumal_2514 or bson:S101395_04807 or bgx:ESN35_06080 or rto:RTO_14860 or aarg:Aargi30884_20100 or dsw:QR90_05065

11. S-Adenosyl-L-homocysteine homocysteinylribohydrolase, EC 3.2.2.9
   H2O + S-Adenosyl-homocysteine <=> S-Ribosylhomocysteine + Adenine  (cytosol)
   Genes: cdc:CD196_2447

12. 5'-methylthioadenosine nucleosidase, EC 3.2.2.16, 3.2.2.9
   H2O + 5-Methylthioadenosine <=> 5-Methylthio-D-ribose + Adenine  (cytosol)
   Genes: cdc:CD196_2447

13. S-(5-deoxy-D-ribos-5-yl)-L-homocysteine homocysteine-lyase[(4S)-4,5-dihydroxypentan-2,3-dione-forming], EC 4.4.1.21
   S-Ribosylhomocysteine => N-(3-Oxododecanoyl)homoserine lactone + Homocysteine  (cytosol)
   Genes: cdf:CD630_35980

14. ADENOSYLHOMOCYSTEINASE-RXN, EC 3.3.1.1
   H2O + S-Adenosyl-homocysteine <=> Homocysteine + Adenosine  (cytosol)
   Genes: prg:RB151_009590

15. Adenosylmethionine Decarboxylase, EC 4.1.1.50
   S-Adenosyl-L-methionine + H+ => S-Adenosylmethioninamine + CO2  (cytosol)
   Genes: cdf:CD630_08890

16. Putrescine Aminopropyltransferase, EC 2.5.1.16
   Putrescine + S-Adenosylmethioninamine <=> Spermidine + H+ + 5-Methylthioadenosine  (cytosol)
   Genes: cdf:CD630_08900

17. S-Adenosylmethioninamine:Spermidine 3-Aminopropyltransferase, EC 2.5.1.16, 2.5.1.22
   Spermine + H+ + 5-Methylthioadenosine <=> Spermidine + S-Adenosylmethioninamine  (cytosol)
   Genes: cdf:CD630_08900

18. 3-Mercaptolactate:NAD+ oxidoreductase, EC 1.1.1.27
   3-Mercaptolactate + NAD <=> NADH + H+ + Mercaptopyruvate  (cytosol)
   Genes: cdc:CD196_2027

19. Homoserine O-Succinyltransferase, EC 2.3.1.46
   Succinyl-CoA + L-Homoserine => O-Succinyl-L-homoserine + CoA  (cytosol)
   Genes: cdf:CD630_18260

20. Acetyl-CoA:L-homoserine O-acetyltransferase, EC 2.3.1.31
   Acetyl-CoA + L-Homoserine => CoA + O-Acetyl-L-homoserine  (cytosol)
   Genes: cdf:CD630_18260

21. O-Acetyl-L-Homoserine:Hydrogen Sulfide S-(3-Amino-3-Carboxypropyl)Transferase, EC 2.5.1.49, 4.2.99.10
   O-Acetyl-L-homoserine + H2S => Acetate + Homocysteine  (cytosol)
   Genes: cdf:CD630_18250

22. 3-Sulfino-L-alanine 4-carboxy-lyase, EC 4.1.1.12
   3-Sulfinoalanine + H+ <=> Sulfur dioxide + L-Alanine  (cytosol)
   Genes: cdc:CD196_2360

23. Serine Acetyltransferase, EC 2.3.1.30
   Acetyl-CoA + L-Serine <=> CoA + O-Acetyl-L-serine  (cytosol)
   Genes: cdf:CD630_15950 or bsym:CIT39_05030

24. Cysteine Synthase, EC 2.5.1.47, 2.5.1.65
   H2S + O-Acetyl-L-serine => Acetate + L-Cysteine  (cytosol)
   Genes: cdf:CD630_16650 or cdf:CD630_15940 or pfla:Pflav_073950

25. L-Cysteine Hydrogen-Sulfide-Lyase (Deaminating; Pyruvate-Forming), EC 4.1.99.1, 4.4.1.1, 4.4.1.28
   H2O + L-Cysteine => NH3 + Pyruvate + H+ + H2S  (cytosol)
   Genes: fpe:Ferpe_0257 or mvu:Metvu_0638 or cdc:CD196_2817 or cdc:CD196_2330 or cdc:CD196_3217 or cdc:CD196_2537 or cdc:CD196_2575 or cdc:CD196_1806

26. L-Serine hydro-lyase (deaminating), EC 4.3.1.17
   L-Serine <=> Dehydroalanine + H2O  (cytosol)
   Genes: cdf:CD630_32220

Genes: cdf:CD630_16650, cdf:CD630_15940, pfla:Pflav_073950, kan:IMCC3317_00230, ral:Rumal_2514, bson:S101395_04807, bgx:ESN35_06080, rto:RTO_14860, aarg:Aargi30884_20100, dsw:QR90_05065, fpe:Ferpe_0257, mvu:Metvu_0638, cdc:CD196_2817, cdc:CD196_2330, cdc:CD196_3217, cdc:CD196_2537, cdc:CD196_2575, cdc:CD196_1806, cdf:CD630_08890, cdf:CD630_18250, cdf:CD630_15350, mdv:C5Q96_00430, cdc:CD196_2223, cdf:CD630_35980, cdc:CD196_2027, cdf:CD630_18260, cdc:CD196_2360, cdf:CD630_08900, cbi:CLJ_B0032, cdf:CD630_35770, cdc:CD196_3369, pdc:CDIF630_03092, cdf:CD630_13390, cdf:CD630_01070, cdc:CD196_2447, cdf:CD630_15950, bsym:CIT39_05030, cdf:CD630_32220, cdc:CD196_3388, eel:EUBELI_01383, cdf:CD630_01300, prg:RB151_009590

Subsystem: Cysteine and methionine metabolism